One subsystem of KBase model GCF_000005825.2, a genome-scale metabolic model of Alkalihalophilus pseudofirmus OF4: 4 reactions and 9 genes.
The model file names no subsystems; reactions are grouped by the subsystem or pathway that their identifiers have in BiGG, VMH, KEGG or MetaCyc, so a group may be only a fragment of its pathway.

1. Biotin synthase, EC 2.8.1.6
   S-Adenosyl-L-methionine + S + Dethiobiotin → L-Methionine + H+ + BIOT + 5'-Deoxyadenosine  (cytosol)
   Genes: BPOF4_RS12705

2. 2C-methyl-D-erythritol 2,4 cyclodiphosphate dehydratase
   NADH + H+ + 2-C-methyl-D-erythritol2-4-cyclodiphosphate → H2O + NAD + 1-Hydroxy-2-methyl-2-butenyl 4-diphosphate  (cytosol)
   Genes: BPOF4_RS05955

3. thiazole phosphate synthesis
   ATP + L-Tyrosine + L-Cysteine + 1-deoxy-D-xylulose5-phosphate → H2O + CO2 + PPi + AMP + L-Alanine + 2 H+ + 4-Methyl-5--2-phosphoethyl-thiazole + 4-Hydroxy-benzylalcohol  (cytosol)
   Genes: BPOF4_RS08515 and BPOF4_RS06160 and BPOF4_RS19155 and BPOF4_RS06155 and BPOF4_RS15060 and BPOF4_RS02660 and BPOF4_RS03995

4. S-adenosylmethione:2-demethylmenaquinone methyltransferase
   S-Adenosyl-L-methionine + 2-Demethylmenaquinone 8 → S-Adenosyl-homocysteine + H+ + Menaquinone 8  (cytosol)

Subsystem: Cofactor and Prosthetic Group Biosynthesis